Phenylalanine and Tyrosine Branches from Chorismate in Haemophilus influenzae Rd KW20
Subsystem of Haemophilus influenzae Rd KW20 SEED model (ModelSEED/ProjectNotebooks), a genome-scale metabolic model of Haemophilus influenzae Rd KW20. It holds 5 reactions and 3 genes.

1. L-Aspartate:2-oxoglutarate aminotransferase, EC 2.6.1.57
   Oxaloacetate + Pretyrosine <-> L-Aspartate + Prephenate  (cytosol)
   Genes: peg.1119

2. Prephenate:NADP+ oxidoreductase(decarboxylating), EC 1.3.1.13
   NADP + Prephenate -> NADPH + CO2 + p-hydroxyphenylpyruvate  (cytosol)
   Genes: peg.1230

3. L-Tyrosine:2-oxoglutarate aminotransferase, EC 2.6.1.1
   2-Oxoglutarate + L-Tyrosine <-> L-Glutamate + p-hydroxyphenylpyruvate  (cytosol)
   Genes: peg.1119 or peg.444

4. L-Phenylalanine:2-oxoglutarate aminotransferase, EC 2.6.1.1
   2-Oxoglutarate + L-Phenylalanine <-> L-Glutamate + Phenylpyruvate  (cytosol)
   Genes: peg.1119 or peg.444

5. Prephenate:NAD+ oxidoreductase(decarboxylating), EC 1.3.1.12
   NAD + Prephenate -> NADH + CO2 + p-hydroxyphenylpyruvate  (cytosol)
   Genes: peg.1230

Genes: peg.1119, peg.444, peg.1230